KBase model GCF_000143965.1: Citrate cycle (TCA cycle)
Organism: Desulfarculus baarsii DSM 2075
8 reactions and 8 genes.
The model file names no subsystems; reactions are grouped by the subsystem or pathway that their identifiers have in BiGG, VMH, KEGG or MetaCyc, so a group may be only a fragment of its pathway.

1. (S)-malate:NAD+ oxidoreductase (rxn00248_c0), EC 1.1.1.299, 1.1.1.37
   NAD + L-Malate <-> NADH + Oxaloacetate + H+  (cytosol)
   Genes: DEBA_RS06825

2. acetyl-CoA:oxaloacetate C-acetyltransferase (thioester-hydrolysing) (rxn00256_c0), EC 2.3.3.1, 2.3.3.16, 2.3.3.3
   H2O + Acetyl-CoA + Oxaloacetate -> CoA + H+ + Citrate  (cytosol)
   Genes: DEBA_RS07470

3. citrate hydro-lyase (cis-aconitate-forming) (rxn00974_c0), EC 4.2.1.3, 4.2.1.4
   Citrate <-> H2O + cis-Aconitate  (cytosol)
   Genes: DEBA_RS10935

4. isocitrate hydro-lyase (cis-aconitate-forming) (rxn01388_c0), EC 4.2.1.3
   Isocitrate <-> H2O + cis-Aconitate  (cytosol)
   Genes: DEBA_RS10935

5. Succinate:CoA ligase (ADP-forming) (rxn00285_c0), EC 6.2.1.5
   ATP + CoA + Succinate <-> ADP + Phosphate + Succinyl-CoA  (cytosol)
   Genes: DEBA_RS05915 and DEBA_RS05910

6. (S)-malate hydro-lyase (fumarate-forming) (rxn00799_c0), EC 4.2.1.2
   L-Malate <-> H2O + Fumarate  (cytosol)
   Genes: DEBA_RS05455 and DEBA_RS05450

7. Isocitrate:NADP+ oxidoreductase (decarboxylating) (rxn01387_c0), EC 1.1.1.42
   NADP + Isocitrate <-> NADPH + H+ + Oxalosuccinate  (cytosol)
   Genes: DEBA_RS06360

8. oxalosuccinate carboxy-lyase (2-oxoglutarate-forming) (rxn00199_c0), EC 1.1.1.42, 4.1.1.-
   H+ + Oxalosuccinate -> CO2 + 2-Oxoglutarate  (cytosol)
   Genes: DEBA_RS06360